Triacylglycerol Degradation TG(18:2(9Z,12Z)/20:0/18:1(11Z)) (SMP0013131, PW013995)

Organism: Arabidopsis thaliana
Category: Metabolic

Summary
In higher plants, the primary seed storage reserve is triacylglycerol rather than carbohydrates. Thus, triacylglycerol degradation is an important pathway from which plants obtain energy for growth. First, triacylglycerol lipase, an enzyme localized to the oil body (storage vacuole) membrane, catalyzes the conversion of a triglyceride into a 1,2-diglyceride. Second, the predicted enzyme diglyceride lipase (coloured orange in the image) is theorized to catalyze the conversion of a 1,2-diglyceride iinto a 2-acylglycerol. Third, a 2-acylglycerol is spontaneously converted into a 1-monoglyceride. Fourth, acylhydrolase catalyzes the conversion of a 1-monoglyceride into glycerol. Fifth, glycerol kinase catalyzes the conversion of glycerol into glycerol 3-phosphate. Sixth, glycerol-3-phosphate dehydrogenase (coloured dark green in the image), localized to the mitochondrial inner membrane, catalyzes the conversion of glycerol 3-phosphate into glycerone phosphate.

Proteins
glycerol kinase (NHO1, Q9M8L4); acylhydrolase (DSEL, O49523); glycerol 3-phosphate transporter (?, Z0Z000); glycerol-3-phosphate dehydrogenase (SDP6, Q9SS48); diglyceride lipase (?, Z0Z000); triacylglycerol lipase (SDP1, Q9LZA6)

Metabolites
Adenosine diphosphate; Adenosine triphosphate; Arachidic acid; DG(18:2(9Z,12Z)/20:0/0:0); Glycerol; Glycerol 3-phosphate; Glycerone phosphate; Hydrogen Ion; Linoleic acid; MG(0:0/20:0/0:0); MG(20:0/0:0/0:0); TG(18:2(9Z,12Z)/20:0/18:1(11Z)); Water; an electron-transfer quinone; cis-Vaccenic acid; electron-transfer quinol

Reactions and transport
1. Water + TG(18:2(9Z,12Z)/20:0/18:1(11Z)) => Hydrogen Ion + cis-Vaccenic acid + DG(18:2(9Z,12Z)/20:0/0:0); catalysed by triacylglycerol lipase (SDP1); EC 3.1.1.3
2. Water + DG(18:2(9Z,12Z)/20:0/0:0) => MG(0:0/20:0/0:0) + Linoleic acid + Hydrogen Ion; catalysed by diglyceride lipase (?); EC 3.1.1.34/3.1.1.79
3. MG(0:0/20:0/0:0) => MG(20:0/0:0/0:0); spontaneous
4. Water + MG(20:0/0:0/0:0) => Glycerol + Arachidic acid + Hydrogen Ion; catalysed by acylhydrolase (DSEL); EC 3.1.1.23
5. Glycerol + Adenosine triphosphate <=> Adenosine diphosphate + Hydrogen Ion + Glycerol 3-phosphate; catalysed by glycerol kinase (NHO1); EC 2.7.1.30
6. Transport: Glycerol 3-phosphate [Cytosol] => Glycerol 3-phosphate [Mitochondrial Inner Membrane]; transporter: glycerol 3-phosphate transporter (?)
7. Glycerol 3-phosphate + an electron-transfer quinone => Glycerone phosphate + electron-transfer quinol; catalysed by glycerol-3-phosphate dehydrogenase (SDP6); EC 1.1.5.3

Linked pathways
diacylglycerol and triacylglycerol biosynthesis via TG(18:2(9Z,12Z)/20:0/18:1(11Z))

References
PMID 22303259, PMID 21477884, PMID 14756771, PMID 12586344